One subsystem of AGORA2 Enterococcus faecalis str C 19315 led 1b pp SCV, a genome-scale metabolic model of Enterococcus faecalis str C 19315 led 1b pp SCV, version 2.01: 14 reactions and 7 genes.

1. (S)-2-methylbutanoyl-CoA:enzyme N6-(dihydrolipoyl)lysine S-(2-methylbutanoyl)transferase, EC 2.3.1.168
   2-methylbutanoyl-CoA(4-) + dihydrolipoamide ⇌ S-(2-Methylbutanoyl)-dihydrolipoamide + CoA  (cytosol)
   Genes: Q9E_RS06880

2. 3-methylbutanoyl-CoA:enzyme N6-(dihydrolipoyl)lysine, EC 2.3.1.168
   dihydrolipoamide + Isovaleryl-CoA ⇌ S-(2-Methylbutanoyl)-dihydrolipoamide + CoA  (cytosol)
   Genes: Q9E_RS06880

3. LPAMMBT2, EC 1.2.4.4
   2-Methyl-1-hydroxybutyl-TPP + lipoamide ⇌ S-(2-Methylbutanoyl)-dihydrolipoamide + Thiamine diphosphate  (cytosol)
   Genes: Q9E_RS06890 and Q9E_RS06885

4. Branched-chain alpha-keto acid dehydrogenase, E1 component, beta subunit (EC 1.2.4.4)
   3-methyl-2-oxobutanoate + H+ + Thiamine diphosphate → 2-Methyl-1-hydroxypropyl-TPP + CO2  (cytosol)
   Genes: Q9E_RS06885 and Q9E_RS06890

5. LPAMMPT, EC 1.2.4.4
   2-Methyl-1-hydroxypropyl-TPP + lipoamide ⇌ S-(2-Methylpropanoyl)-dihydrolipoamide + Thiamine diphosphate  (cytosol)
   Genes: Q9E_RS06890 and Q9E_RS06885

6. 2-methylpropanoyl-coa[c]:enzyme N6-(dihydrolipoyl)lysine, EC 2.3.1.168
   dihydrolipoamide + isobutyryl-CoA(4-) ⇌ S-(2-Methylpropanoyl)-dihydrolipoamide + CoA  (cytosol)
   Genes: Q9E_RS06880

7. 3 methyl 2 oxopentanoate decarboxylase, EC 1.2.4.4
   3-methyl-2-oxopentanoate + H+ + Thiamine diphosphate → 2-Methyl-1-hydroxybutyl-TPP + CO2  (cytosol)
   Genes: Q9E_RS06885 and Q9E_RS06890

8. 4-methyl-2-oxopentanoate decarboxylase, EC 1.2.4.4
   4-methyl-2-oxopentanoate + H+ + Thiamine diphosphate → 3-Methyl-1-hydroxybutyl-TPP + CO2  (cytosol)
   Genes: Q9E_RS06885 and Q9E_RS06890

9. LPAMMBT, EC 1.2.4.4
   3-Methyl-1-hydroxybutyl-TPP + lipoamide ⇌ S-(3-Methylbutanoyl)-dihydrolipoamide + Thiamine diphosphate  (cytosol)
   Genes: Q9E_RS06890 and Q9E_RS06885

10. pyruvatethiamin diphosphate acetaldehydetransferase, EC 2.2.1.6
   H+ + Pyruvate + Thiamine diphosphate → CO2 + Hydroxy ethyl Thiamin diphosphate  (cytosol)
   Genes: Q9E_RS05075 or (Q9E_RS05725 and Q9E_RS05730)

11. Lipoamide synthase, EC 1.2.4.1
   S-Acetyldihydrolipoamide + Thiamine diphosphate → Hydroxy ethyl Thiamin diphosphate + lipoamide  (cytosol)
   Genes: Q9E_RS05725 and Q9E_RS05730

12. Isoleucine Transaminase, EC 2.6.1.42
   2-Oxoglutarate + L-isoleucine ⇌ 3-methyl-2-oxopentanoate + L-glutamate  (cytosol)
   Genes: 1151192.3.694_18.peg

13. Leucine Transaminase, EC 2.6.1.42, 2.6.1.6, 2.6.1.67
   2-Oxoglutarate + L-leucine ⇌ 4-methyl-2-oxopentanoate + L-glutamate  (cytosol)
   Genes: 1151192.3.694_18.peg

14. Valine Transaminase, EC 2.6.1.42, 2.6.1.6
   2-Oxoglutarate + L-valine ⇌ 3-methyl-2-oxobutanoate + L-glutamate  (cytosol)
   Genes: 1151192.3.694_18.peg

Subsystem: Valine, leucine, and isoleucine metabolism